Phosphonate and phosphinate metabolism in Lactobacillus rhamnosus (strain ATCC 53103 / GG)
Subsystem of Path2Models BMID000000142530, a genome-scale metabolic model of Lactobacillus rhamnosus (strain ATCC 53103 / GG). It holds 1 reaction and 1 gene.
The model assigns no subsystems; reactions are grouped by the KEGG pathway of their KEGG reaction, so a group may be only a fragment of its pathway. Arrows are two-way because the pipeline did not curate directions.

1. acetyl-CoA:demethylphosphinothricin N-acetyltransferase (MNXR18463_i), EC 2.3.1.-
   H(+) + CoA + N-acetyl demethylphosphinothricin ⇌ acetyl-CoA(4-) + demethyl-phosphinothricin  (intracellular)
   Genes: LRHM_2500